A KEGG organism pathway
Organism: Escherichia coli NA114 (UPEC) (Prokaryotes > Bacteria > Enterobacteria > Escherichia)
Genes are placed on KEGG's reference pathway by orthology. The organism may not use every step.

## Reaction sequence 1 (genes listed for only part of it)
Step 1: trans-Cinnamate => cis-3-(3-Carboxyethenyl)-3,5-cyclohexadiene-1,2-diol. Reaction R06783. No gene is listed for this step.
Step 2: cis-3-(3-Carboxyethenyl)-3,5-cyclohexadiene-1,2-diol => trans-2,3-Dihydroxycinnamate. Reaction R06785. No gene is listed for this step.
Step 3: From the substrate of step 1: trans-Cinnamate => trans-3-Hydroxycinnamate. Reaction R06781. No gene is listed for this step.
Step 4: trans-3-Hydroxycinnamate => trans-2,3-Dihydroxycinnamate. trans-3-Hydroxycinnamate + Oxygen + NADH + H+ <=> trans-2,3-Dihydroxycinnamate + H2O + NAD+ (R06787, EC 1.14.13.127). Catalysed by 3-(3-hydroxy-phenyl)propionate hydroxylase: mhpA (ECNA114_0330).
Step 5: trans-2,3-Dihydroxycinnamate => 2-Hydroxy-6-ketononatrienedioate. trans-2,3-Dihydroxycinnamate + Oxygen <=> 2-Hydroxy-6-ketononatrienedioate (R06788, EC 1.13.11.16). Catalysed by 2,3-dihydroxyphenylpropionate 1,2-dioxygenase: mhpB (ECNA114_0331).
Step 6: 2-Hydroxy-6-ketononatrienedioate => 2-Hydroxy-2,4-pentadienoate. 2-Hydroxy-6-ketononatrienedioate + H2O <=> 2-Hydroxy-2,4-pentadienoate + Fumarate (R06789, EC 3.7.1.14). Catalysed by 2-hydroxy-6-oxonona-2,4-dienedioate hydrolase: mhpC (ECNA114_0332).
Step 7: 2-Hydroxy-2,4-pentadienoate => 4-Hydroxy-2-oxopentanoate. 2-Hydroxy-2,4-pentadienoate + H2O <=> 4-Hydroxy-2-oxopentanoate (R02601, EC 4.2.1.80). Catalysed by 2-keto-4-pentenoate hydratase: mhpD (ECNA114_0333).
Step 8: 4-Hydroxy-2-oxopentanoate => Acetaldehyde. Acetaldehyde + Pyruvate <=> 4-Hydroxy-2-oxopentanoate (R00750, EC 4.1.3.39). Catalysed by 4-hydroxy 2-oxovalerate aldolase: mhpE (ECNA114_0335).
Step 9: Acetaldehyde <=> Acetyl-CoA. Acetaldehyde + CoA + NAD+ <=> Acetyl-CoA + NADH + H+ (R00228, EC 1.2.1.10). Catalysed by acetaldehyde dehydrogenase: mhpF (ECNA114_0334).

## Further reactions
* 3-(2,3-Dihydroxyphenyl)propanoate => 2-Hydroxy-6-oxonona-2,4-diene-1,9-dioate. 3-(2,3-Dihydroxyphenyl)propanoate + Oxygen <=> 2-Hydroxy-6-oxonona-2,4-diene-1,9-dioate (R04376, EC 1.13.11.16). Catalysed by 2,3-dihydroxyphenylpropionate 1,2-dioxygenase: mhpB.
* 2-Hydroxy-6-oxonona-2,4-diene-1,9-dioate => Succinate + 2-Hydroxy-2,4-pentadienoate. 2-Hydroxy-2,4-pentadienoate + Succinate <=> 2-Hydroxy-6-oxonona-2,4-diene-1,9-dioate + H2O (R02603, EC 3.7.1.14). Catalysed by 2-hydroxy-6-oxonona-2,4-dienedioate hydrolase: mhpC.
* 3-(3-Hydroxyphenyl)propanoic acid => 3-(2,3-Dihydroxyphenyl)propanoate. 3-(3-Hydroxyphenyl)propanoic acid + Oxygen + NADH + H+ <=> 3-(2,3-Dihydroxyphenyl)propanoate + H2O + NAD+ (R06786, EC 1.14.13.127). Catalysed by 3-(3-hydroxy-phenyl)propionate hydroxylase: mhpA.
* Phenyllactate <=> Phenylpyruvate. Phenyllactate + NAD+ <=> Phenylpyruvate + NADH + H+ (R01370, EC 1.1.1.237). Catalysed by hydroxycarboxylate dehydrogenase B: ybiC (ECNA114_0734).
* Phenylpyruvate <=> L-Phenylalanine. L-Phenylalanine + 2-Oxoglutarate <=> Phenylpyruvate + L-Glutamate (R00694, EC 2.6.1.1, 2.6.1.57, 2.6.1.9). Catalysed by aspartate aminotransferase: aspC (ECNA114_1014); histidinol-phosphate aminotransferase: hisC (ECNA114_0885); aromatic-amino-acid transaminase: ECNA114_4216.
* D-Phenylalanine => Phenylpyruvate. D-Phenylalanine + H2O + Quinone <=> Phenylpyruvate + Ammonia + Hydroquinone (R01374, EC 1.4.5.1). Catalysed by D-amino-acid dehydrogenase: ECNA114_1327.
* L-Phenylalanine => N-Acetyl-L-phenylalanine. Acetyl-CoA + L-Phenylalanine <=> CoA + N-Acetyl-L-phenylalanine (R00693, EC 2.3.1.53). Catalysed by L-phenylalanine/L-methionine N-acetyltransferase: yhhY (ECNA114_3552).
* L-Phenylalanine => 2-Phenylacetamide. L-Phenylalanine + Oxygen <=> 2-Phenylacetamide + CO2 (R00698, EC 1.11.1.21). Catalysed by catalase-peroxidase: katG (ECNA114_4083).
* Phenyllactate <=> Phenylpyruvate. Phenyllactate + NADP+ <=> Phenylpyruvate + NADPH + H+ (R01371, EC 1.1.1.237). Catalysed by hydroxycarboxylate dehydrogenase B: ybiC.

## Compounds on the reference map, across all species
Pyruvate; Acetyl-CoA; Succinate; L-Phenylalanine; L-Tyrosine; Acetaldehyde; Succinyl-CoA; Fumarate; Phenylpyruvate; trans-Cinnamate; Benzoyl-CoA; Phenylacetyl-CoA; 2-Hydroxy-2,4-pentadienoate; Phenylacetaldehyde; 4-Hydroxyphenylacetate; 3-(2-Hydroxyphenyl)propanoate; trans-2-Hydroxycinnamate; alpha-Oxo-benzeneacetic acid; 3-Oxoadipyl-CoA; D-Phenylalanine; 2-Phenylacetamide; 2-Hydroxy-3-phenylpropenoate; N-Acetyl-L-phenylalanine; 4-Hydroxy-2-oxopentanoate; 3-(2,3-Dihydroxyphenyl)propanoate; Phenylacetylglutamine; 2-Hydroxy-6-oxonona-2,4-diene-1,9-dioate; Phenethylamine; 3-Hydroxyphenylacetate; Phenylacetylglycine; Phenyllactate; Phenylpropanoate; 2-Hydroxyphenylacetate; Phenylethyl alcohol; 2,6-Dihydroxyphenylacetate; Phenylacetic acid; 3-(3-Hydroxyphenyl)propanoic acid; cis-3-(Carboxy-ethyl)-3,5-cyclo-hexadiene-1,2-diol; trans-3-Hydroxycinnamate; cis-3-(3-Carboxyethenyl)-3,5-cyclohexadiene-1,2-diol; trans-2,3-Dihydroxycinnamate; 2-Hydroxy-6-ketononatrienedioate; 5-Carboxy-2-pentenoyl-CoA; (3S)-3-Hydroxyadipyl-CoA; Phenylglyoxylyl-CoA; 3-Oxo-5,6-dehydrosuberyl-CoA; 3-Oxo-5,6-dehydrosuberyl-CoA semialdehyde; 2-Oxepin-2(3H)-ylideneacetyl-CoA; 2-(1,2-Epoxy-1,2-dihydrophenyl)acetyl-CoA

The pathway described above: Phenylalanine metabolism - Escherichia coli NA114 (UPEC)
KEGG pathway ena00360
Class: Metabolism > Amino acid metabolism

## Modules complete in this genome
* Trans-cinnamate degradation, trans-cinnamate => acetyl-CoA (M00545)

## Related pathways
* Glycolysis / Gluconeogenesis; Citrate cycle (TCA cycle); Tyrosine metabolism; Benzoate degradation; Phenylalanine, tyrosine and tryptophan biosynthesis
